# Cardiolipin Biosynthesis CL(a-13:0/17:0/a-17:0/18:2(9Z,11Z)) (SMP0302323)

Organism: Mus musculus
Category: Metabolite Pathway / Metabolic

## Description
Cardiolipin (CL) is an important component of the inner mitochondrial membrane where it constitutes about 20% of the total lipid composition. It is essential for the optimal function of numerous enzymes that are involved in mitochondrial energy metabolism (Wikipedia). Cardiolipin biosynthesis occurs mainly in the mitochondria, but there also exists an alternative synthesis route for CDP-diacylglycerol that takes place in the endoplasmic reticulum. This second route may supplement this pathway. All membrane-localized enzymes are coloured dark green in the image. First, dihydroxyacetone phosphate (or glycerone phosphate) from glycolysis is used by the cytosolic enzyme glycerol-3-phosphate dehydrogenase [NAD(+)] to synthesize sn-glycerol 3-phosphate. Second, the mitochondrial outer membrane enzyme glycerol-3-phosphate acyltransferase esterifies an acyl-group to the sn-1 position of sn-glycerol 3-phosphate to form 1-acyl-sn-glycerol 3-phosphate (lysophosphatidic acid or LPA). Third, the enzyme 1-acyl-sn-glycerol-3-phosphate acyltransferase converts LPA into phosphatidic acid (PA or 1,2-diacyl-sn-glycerol 3-phosphate) by esterifying an acyl-group to the sn-2 position of the glycerol backbone. PA is then transferred to the inner mitochondrial membrane to continue cardiolipin synthesis. Fourth, magnesium-dependent phosphatidate cytidylyltransferase catalyzes the conversion of PA into CDP-diacylglycerol. Fifth, CDP-diacylglycerol--glycerol-3-phosphate 3-phosphatidyltransferase synthesizes phosphatidylglycerophosphate (PGP). Sixth, phosphatidylglycerophosphatase and protein-tyrosine phosphatase dephosphorylates PGP to form phosphatidylglycerol (PG). Last, cardiolipin synthase catalyzes the synthesis of cardiolipin by transferring a phosphatidyl group from a second CDP-diacylglycerol to PG. It requires a divalent metal cation cofactor.

## References
PMID 3027100, PMID 3755721, PMID 3015943, PMID 1721057, PMID 16682971, PMID 16141072